Pathway: Metabolic pathways - Caulobacter flavus (part 8 of 8)
KEGG pathway cfh01100
Organism: Caulobacter flavus (Prokaryotes > Bacteria > Alphaproteobacteria > Caulobacter)
Genes are placed on KEGG's reference pathway by orthology. The organism may not use every step.

Further reactions:
  Glutathione <=> Cys-Gly. Glutathione + H2O <=> Cys-Gly + L-Glutamate (R00494, EC 3.4.19.13). Catalysed by gamma-glutamyltranspeptidase / glutathione hydrolase: ggt (C1707_02020), C1707_22575.
  Cys-Gly <=> Glycine + L-Cysteine. Cys-Gly + H2O <=> L-Cysteine + Glycine (R00899, EC 3.4.11.1, 3.4.11.2). Catalysed by leucyl aminopeptidase: C1707_02860, C1707_17390; aminopeptidase N: pepN (C1707_12905).
  Glutathione <=> (5-L-Glutamyl)-L-amino acid. Glutathione + L-Amino acid <=> Cys-Gly + (5-L-Glutamyl)-L-amino acid (R01262, EC 2.3.2.2). Catalysed by gamma-glutamyltranspeptidase / glutathione hydrolase: ggt, C1707_22575.
  Glutathione <=> R-S-Glutathione. RX + Glutathione <=> Halide + R-S-Glutathione (R03522, EC 2.5.1.18). Catalysed by glutathione S-transferase: C1707_01185, C1707_03690, C1707_06645, C1707_11805, C1707_11810, C1707_12190, C1707_13450, C1707_16170, C1707_19665, C1707_21720, C1707_23145, C1707_23695, C1707_24430.
  R-S-Glutathione <=> R-S-Cysteinylglycine. R-S-Glutathione + H2O <=> R-S-Cysteinylglycine + L-Glutamate (R03916, EC 2.3.2.2). Catalysed by gamma-glutamyltranspeptidase / glutathione hydrolase: ggt, C1707_22575.
  R-S-Cysteinylglycine <=> S-Substituted L-cysteine. R-S-Cysteinylglycine + H2O <=> S-Substituted L-cysteine + Glycine (R04951, EC 3.4.11.1, 3.4.11.2). Catalysed by leucyl aminopeptidase: C1707_02860, C1707_17390; aminopeptidase N: pepN.
  Glutathione disulfide <=> Glutathione. 2 Glutathione + NADP+ <=> Glutathione disulfide + NADPH + H+ (R00115, EC 1.8.1.7). Catalysed by glutathione reductase (NADPH): gor (C1707_20840).
  Glutathione <=> 5-Oxoproline + Cys-Gly. Glutathione <=> Cys-Gly + 5-Oxoproline (R11861, EC 4.3.2.7). Catalysed by glutathione-specific gamma-glutamylcyclotransferase: C1707_12065.
  Glutathione disulfide <=> Glutathione. Hydrogen peroxide + 2 Glutathione <=> Glutathione disulfide + 2 H2O (R00274, EC 1.11.1.9). Catalysed by glutathione peroxidase: C1707_18525.
  Glutathione disulfide <=> Glutathione. 2 Glutathione + ROOH <=> Glutathione disulfide + H2O + ROH (R12578, EC 1.11.1.27). Catalysed by glutaredoxin/glutathione-dependent peroxiredoxin: C1707_05130.
  L-Fucose <=> L-Fucono-1,5-lactone. L-Fucose + NAD+ <=> L-Fucono-1,5-lactone + NADH + H+ (R08926, EC 1.1.1.122). Catalysed by D-threo-aldose 1-dehydrogenase: C1707_22945.
  L-Fucono-1,5-lactone <=> L-Fuconate. L-Fucono-1,5-lactone + H2O <=> L-Fuconate (R10689, EC 3.1.1.120). Catalysed by L-fucono-1,5-lactonase: C1707_22985.
  Nitroalkane <=> Nitrite. Ethylnitronate + Oxygen + Reduced FMN <=> Acetaldehyde + Nitrite + FMN + H2O (R00025, EC 1.13.12.16). Catalysed by nitronate monooxygenase: C1707_11855, C1707_23885.
  Peptide <=> L-Proline. Peptide + H2O <=> L-Proline + Peptide (R00135, EC 3.4.11.5). Catalysed by proline iminopeptidase: C1707_05615, pip (C1707_16445), pip (C1707_24010).
  4-Hydroxy-2-oxoglutarate <=> Glyoxylate. 4-Hydroxy-2-oxoglutarate <=> Pyruvate + Glyoxylate (R00470, EC 4.1.3.42). Catalysed by 2-dehydro-3-deoxyphosphogluconate aldolase / (4S)-4-hydroxy-2-oxoglutarate aldolase: C1707_12875.
  L-Asparagine <=> L-Aspartate. L-Asparagine + H2O <=> L-Aspartate + Ammonia (R00485, EC 3.5.1.1). Catalysed by L-asparaginase / beta-aspartyl-peptidase: C1707_04735, C1707_12330, C1707_15410.
  L-Asparagine <=> L-Aspartate. ATP + L-Aspartate + L-Glutamine + H2O <=> AMP + Diphosphate + L-Asparagine + L-Glutamate (R00578, EC 6.3.5.4). Catalysed by asparagine synthase (glutamine-hydrolysing): C1707_08265, C1707_19510, C1707_21435.
  ITP <=> IMP. ITP + H2O <=> IMP + Diphosphate (R00720, EC 3.6.1.66). Catalysed by XTP/dITP diphosphohydrolase: rdgB; nucleoside triphosphate diphosphatase: C1707_18430.
  ITP <=> IDP. ATP + IDP <=> ADP + ITP (R00722, EC 2.7.4.6). Catalysed by nucleoside-diphosphate kinase: C1707_17420.
  Ethanol <=> Acetaldehyde. Ethanol + NADP+ <=> Acetaldehyde + NADPH + H+ (R00746, EC 1.1.1.2). Catalysed by alcohol dehydrogenase (NADP+): C1707_02005.
  Ethanol <=> Acetaldehyde. Ethanol + NAD+ <=> Acetaldehyde + NADH + H+ (R00754, EC 1.1.1.1). Catalysed by S-(hydroxymethyl)glutathione dehydrogenase / alcohol dehydrogenase: C1707_00785, C1707_11505.
  D-Ribose <=> D-Ribose 5-phosphate. ATP + D-Ribose <=> ADP + D-Ribose 5-phosphate (R01051, EC 2.7.1.15). Catalysed by ribokinase: C1707_12690.
  O-Acetyl-L-homoserine <=> L-Homocysteine. O-Acetyl-L-homoserine + Hydrogen sulfide <=> L-Homocysteine + Acetate (R01287, EC 2.5.1.49). Catalysed by O-acetylhomoserine (thiol)-lyase: C1707_21880.
  Acyl-[acyl-carrier protein] <=> trans-2,3-Dehydroacyl-[acyl-carrier protein]. Acyl-[acyl-carrier protein] + NADP+ <=> trans-2,3-Dehydroacyl-[acyl-carrier protein] + NADPH + H+ (R01404, EC 1.3.1.10). Catalysed by enoyl-[acyl-carrier protein] reductase I: C1707_05415.
  1,4-beta-D-Xylan <=> D-Xylose. D-Xylose + 1,4-beta-D-Xylan <=> 1,4-beta-D-Xylan + H2O (R01433, EC 3.2.1.37). Catalysed by xylan 1,4-beta-xylosidase: C1707_00510, C1707_01250, C1707_01435.
  D-Xylose <=> D-Xylonolactone. D-Xylose + NAD+ <=> D-Xylonolactone + NADH + H+ (R01429, EC 1.1.1.175). Catalysed by D-xylose 1-dehydrogenase: C1707_01235.
  D-Xylonolactone <=> D-Xylonate. D-Xylonolactone + H2O <=> D-Xylonate (R02427, EC 3.1.1.110). Catalysed by xylono-1,5-lactonase: C1707_01240.
  D-Xylonate <=> 2-Dehydro-3-deoxy-D-xylonate. D-Xylonate <=> 2-Dehydro-3-deoxy-D-xylonate + H2O (R02429, EC 4.2.1.82). Catalysed by xylonate dehydratase: C1707_01245, C1707_10925.
  Cob(I)alamin <=> Cobamide coenzyme. ATP + Cob(I)alamin <=> Triphosphate + Cobamide coenzyme (R01492, EC 2.5.1.17). Catalysed by cob(I)alamin adenosyltransferase: C1707_03545; cob(I)alamin adenosyltransferase: cobO.
  Deoxycytidine <=> dCMP. dCMP + H2O <=> Deoxycytidine + Orthophosphate (R01664, EC 3.1.3.5, 3.1.3.89). Catalysed by 5'/3'-nucleotidase: C1707_23250; 5'-nucleotidase: C1707_20305.
  Pyridoxal <=> Pyridoxamine. Pyridoxamine + H2O + Oxygen <=> Pyridoxal + Ammonia + Hydrogen peroxide (R01710, EC 1.4.3.5). Catalysed by pyridoxamine 5'-phosphate oxidase: pdxH.
  Pyridoxal <=> Pyridoxine. Pyridoxine + Oxygen <=> Pyridoxal + Hydrogen peroxide (R01711, EC 1.4.3.5). Catalysed by pyridoxamine 5'-phosphate oxidase: pdxH.
  (R)-S-Lactoylglutathione <=> (R)-Lactate. (R)-S-Lactoylglutathione + H2O <=> Glutathione + (R)-Lactate (R01736, EC 3.1.2.6). Catalysed by hydroxyacylglutathione hydrolase: gloB (C1707_03970), C1707_14335.
  O-Acetyl-L-homoserine <=> L-Homoserine. Acetyl-CoA + L-Homoserine <=> CoA + O-Acetyl-L-homoserine (R01776, EC 2.3.1.31). Catalysed by homoserine O-acetyltransferase/O-succinyltransferase: C1707_04000, C1707_14215; homoserine O-succinyltransferase/O-acetyltransferase: C1707_20055.
  Quinate <=> 3-Dehydroquinate. Quinate + PQQ <=> PQQH2 + 3-Dehydroquinate (R01873, EC 1.1.5.8). Catalysed by quinate dehydrogenase (quinone): C1707_10140.
  O-Acetyl-L-homoserine <=> L-Homocysteine. O-Acetyl-L-homoserine + Thiosulfate + Thioredoxin + H+ <=> L-Homocysteine + Sulfite + Thioredoxin disulfide + Acetate (R02026). Catalysed by O-acetylhomoserine (thiol)-lyase: C1707_21880.
  Imidazole-4-acetaldehyde <=> Imidazole-4-acetate. Imidazole-4-acetaldehyde + NAD+ + H2O <=> Imidazole-4-acetate + NADH + H+ (R04065, EC 1.2.1.3). Catalysed by aldehyde dehydrogenase (NAD+): C1707_02745.
  N-Methylhistamine <=> Methylimidazole acetaldehyde. N-Methylhistamine + H2O + Oxygen <=> Methylimidazole acetaldehyde + Ammonia + Hydrogen peroxide (R04674, EC 1.4.3.4). Catalysed by monoamine oxidase: C1707_11275, C1707_12185, C1707_15870.
  Mannitol <=> D-Mannitol 1-phosphate. D-Mannitol 1-phosphate + H2O <=> Mannitol + Orthophosphate (R02167, EC 3.1.3.22). Catalysed by mannitol-1-/sugar-/sorbitol-6-phosphatase: C1707_14655.
  Nicotinamide-beta-riboside <=> Nicotinamide D-ribonucleotide. Nicotinamide D-ribonucleotide + H2O <=> Nicotinamide-beta-riboside + Orthophosphate (R02323, EC 3.1.3.5). Catalysed by 5'/3'-nucleotidase: C1707_23250.
  Nicotinamide D-ribonucleotide <=> NAD+. NAD+ + H2O <=> AMP + Nicotinamide D-ribonucleotide (R00103, EC 3.6.1.22, 3.6.1.9). Catalysed by NAD+ diphosphatase: C1707_08945; nucleoside triphosphate diphosphatase: C1707_18430.
  Nicotinamide D-ribonucleotide <=> NAD+. ATP + Nicotinamide D-ribonucleotide <=> Diphosphate + NAD+ (R00137, EC 2.7.7.1, 2.7.7.18). Catalysed by nicotinate-nucleotide adenylyltransferase: C1707_03775; bifunctional NMN adenylyltransferase/nudix hydrolase: C1707_10200.
  Nicotinamide D-ribonucleotide <=> Nicotinamide. Nicotinamide D-ribonucleotide + Diphosphate <=> Nicotinamide + 5-Phospho-alpha-D-ribose 1-diphosphate (R01271, EC 2.4.2.12). Catalysed by nicotinamide phosphoribosyltransferase: C1707_10205.
  Nicotinamide D-ribonucleotide <=> Nicotinate D-ribonucleotide. Nicotinamide D-ribonucleotide + H2O <=> Nicotinate D-ribonucleotide + Ammonia (R02322, EC 3.5.1.42). Catalysed by nicotinamide-nucleotide amidase: C1707_14040, C1707_18480.
  L-Rhamnofuranose <=> L-Rhamnono-1,4-lactone. L-Rhamnofuranose + NAD+ <=> L-Rhamnono-1,4-lactone + NADH + H+ (R03942, EC 1.1.1.173). Catalysed by L-rhamnose 1-dehydrogenase: C1707_14155.
  L-Rhamnonate <=> 2-Dehydro-3-deoxy-L-rhamnonate. L-Rhamnonate <=> 2-Dehydro-3-deoxy-L-rhamnonate + H2O (R03774, EC 4.2.1.90). Catalysed by L-rhamnonate dehydratase: C1707_14145.
  2-Dehydro-3-deoxy-L-rhamnonate <=> 2,4-Diketo-3-deoxy-L-fuconate. 2-Dehydro-3-deoxy-L-rhamnonate + NAD+ <=> 2,4-Diketo-3-deoxy-L-fuconate + NADH + H+ (R11339, EC 1.1.1.401). Catalysed by 2-dehydro-3-deoxy-L-rhamnonate dehydrogenase (NAD+): C1707_14135.
  2,4-Diketo-3-deoxy-L-fuconate <=> (S)-Lactate. 2,4-Diketo-3-deoxy-L-fuconate + H2O <=> (S)-Lactate + Pyruvate (R10691, EC 3.7.1.26). Catalysed by 2,4-didehydro-3-deoxy-L-rhamnonate hydrolase: C1707_14140.
  Deoxycytidine <=> Deoxyuridine. Deoxycytidine + H2O <=> Deoxyuridine + Ammonia (R02485, EC 3.5.4.5). Catalysed by cytidine deaminase: cdd.
  Deoxyuridine <=> dUMP. dUMP + H2O <=> Deoxyuridine + Orthophosphate (R02102, EC 3.1.3.5, 3.1.3.89). Catalysed by 5'/3'-nucleotidase: C1707_23250; 5'-nucleotidase: C1707_20305.
  (R)-S-Lactoylglutathione <=> Methylglyoxal. (R)-S-Lactoylglutathione <=> Glutathione + Methylglyoxal (R02530, EC 4.4.1.5). Catalysed by lactoylglutathione lyase: C1707_18225.
  beta-D-Fructose 6-phosphate <=> alpha-D-Glucose 6-phosphate. alpha-D-Glucose 6-phosphate <=> beta-D-Fructose 6-phosphate (R02740, EC 5.3.1.9). Catalysed by glucose-6-phosphate isomerase: C1707_06780.
  2-Deoxy-D-ribose 5-phosphate <=> Deoxyribose. 2-Deoxy-D-ribose 5-phosphate + ADP <=> Deoxyribose + ATP (R02750, EC 2.7.1.15). Catalysed by ribokinase: C1707_12690.
  3-Oxoacyl-[acyl-carrier protein] <=> (3R)-3-Hydroxyacyl-[acyl-carrier protein]. (3R)-3-Hydroxyacyl-[acyl-carrier protein] + NADP+ <=> 3-Oxoacyl-[acyl-carrier protein] + NADPH + H+ (R02767, EC 1.1.1.100). Catalysed by 3-oxoacyl-[acyl-carrier protein] reductase: C1707_07420, C1707_09375, C1707_09420, C1707_11165, fabG, C1707_18125.
  (3R)-3-Hydroxyacyl-[acyl-carrier protein] <=> trans-2,3-Dehydroacyl-[acyl-carrier protein]. (3R)-3-Hydroxyacyl-[acyl-carrier protein] <=> trans-2,3-Dehydroacyl-[acyl-carrier protein] + H2O (R10208, EC 4.2.1.59). Catalysed by 3-hydroxyacyl-[acyl-carrier protein] dehydratase / trans-2-decenoyl-[acyl-carrier protein] isomerase: C1707_05425; 3-hydroxyacyl-[acyl-carrier-protein] dehydratase: fabZ.
  UDP-N-acetylmuramoyl-L-alanine <=> UDP-N-acetylmuramoyl-L-alanyl-D-glutamate. ATP + UDP-N-acetylmuramoyl-L-alanine + D-Glutamate <=> ADP + Orthophosphate + UDP-N-acetylmuramoyl-L-alanyl-D-glutamate (R02783, EC 6.3.2.9). Catalysed by UDP-N-acetylmuramoylalanine--D-glutamate ligase: C1707_00325.
  UDP-N-acetylmuramoyl-L-alanyl-gamma-D-glutamyl-L-lysine <=> UDPMurNAc(oyl-L-Ala-D-gamma-Glu-L-Lys-D-Ala-D-Ala). ATP + UDP-N-acetylmuramoyl-L-alanyl-gamma-D-glutamyl-L-lysine + D-Alanyl-D-alanine <=> ADP + Orthophosphate + UDPMurNAc(oyl-L-Ala-D-gamma-Glu-L-Lys-D-Ala-D-Ala) (R04573, EC 6.3.2.10). Catalysed by UDP-N-acetylmuramoyl-tripeptide--D-alanyl-D-alanine ligase: C1707_00335.
  UDPMurNAc(oyl-L-Ala-D-gamma-Glu-L-Lys-D-Ala-D-Ala) <=> MurAc(oyl-L-Ala-D-gamma-Glu-L-Lys-D-Ala-D-Ala)-diphospho-undecaprenol. UDPMurNAc(oyl-L-Ala-D-gamma-Glu-L-Lys-D-Ala-D-Ala) + di-trans,poly-cis-Undecaprenyl phosphate <=> UMP + MurAc(oyl-L-Ala-D-gamma-Glu-L-Lys-D-Ala-D-Ala)-diphospho-undecaprenol (R05629, EC 2.7.8.13). Catalysed by phospho-N-acetylmuramoyl-pentapeptide-transferase: C1707_00330.
  MurAc(oyl-L-Ala-D-gamma-Glu-L-Lys-D-Ala-D-Ala)-diphospho-undecaprenol <=> Undecaprenyl-diphospho-N-acetylmuramoyl-(N-acetylglucosamine)-L-alanyl-gamma-D-glutamyl-L-lysyl-D-alanyl-D-alanine. MurAc(oyl-L-Ala-D-gamma-Glu-L-Lys-D-Ala-D-Ala)-diphospho-undecaprenol + UDP-N-acetyl-alpha-D-glucosamine <=> Undecaprenyl-diphospho-N-acetylmuramoyl-(N-acetylglucosamine)-L-alanyl-gamma-D-glutamyl-L-lysyl-D-alanyl-D-alanine + UDP (R05662, EC 2.4.1.227). Catalysed by UDP-N-acetylglucosamine--N-acetylmuramyl-(pentapeptide) pyrophosphoryl-undecaprenol N-acetylglucosamine transferase: murG.
  XTP <=> Xanthosine 5'-phosphate. XTP + H2O <=> Xanthosine 5'-phosphate + Diphosphate (R02720, EC 3.6.1.66). Catalysed by XTP/dITP diphosphohydrolase: rdgB.
  5-Hydroxyindoleacetaldehyde <=> Serotonin. Serotonin + H2O + Oxygen <=> 5-Hydroxyindoleacetaldehyde + Ammonia + Hydrogen peroxide (R02908, EC 1.4.3.4). Catalysed by monoamine oxidase: C1707_11275, C1707_12185, C1707_15870.
  Pantetheine <=> Pantetheine 4'-phosphate. ATP + Pantetheine <=> ADP + Pantetheine 4'-phosphate (R02971, EC 2.7.1.33). Catalysed by type III pantothenate kinase: C1707_17000.
  Leukotriene B4 <=> Leukotriene A4. Leukotriene A4 + H2O <=> Leukotriene B4 (R03057, EC 3.3.2.6). Catalysed by leukotriene-A4 hydrolase: C1707_25250.
  UDP-N-acetylmuramoyl-L-alanine <=> UDP-N-acetylmuramate. ATP + UDP-N-acetylmuramate + L-Alanine <=> ADP + Orthophosphate + UDP-N-acetylmuramoyl-L-alanine (R03193, EC 6.3.2.8). Catalysed by UDP-N-acetylmuramate--alanine ligase: C1707_12220.
  4-Trimethylammoniobutanal <=> 4-Trimethylammoniobutanoate. 4-Trimethylammoniobutanal + NAD+ + H2O <=> 4-Trimethylammoniobutanoate + NADH + H+ (R03283, EC 1.2.1.3). Catalysed by aldehyde dehydrogenase (NAD+): C1707_02745.
  2',3'-Cyclic AMP <=> 3'-AMP. 2',3'-Cyclic AMP + H2O <=> 3'-AMP (R03537, EC 3.1.4.16). Catalysed by 2',3'-cyclic-nucleotide 2'-phosphodiesterase: C1707_25745.
  3'-AMP <=> Adenosine. 3'-AMP + H2O <=> Adenosine + Orthophosphate (R01562, EC 3.1.3.6). Catalysed by 5'/3'-nucleotidase: C1707_23250.
  2',3'-Cyclic UMP <=> 3'-UMP. 2',3'-Cyclic UMP + H2O <=> 3'-UMP (R03538, EC 3.1.4.16). Catalysed by 2',3'-cyclic-nucleotide 2'-phosphodiesterase: C1707_25745.
  3'-UMP <=> Uridine. 3'-UMP + H2O <=> Uridine + Orthophosphate (R01877, EC 3.1.3.6). Catalysed by 5'/3'-nucleotidase: C1707_23250.
  Carbamate <=> Carbamoyl phosphate. ATP + Carbamate <=> ADP + Carbamoyl phosphate (R01395, EC 6.3.5.5). Catalysed by carbamoyl-phosphate synthase large subunit: C1707_13080; carbamoyl-phosphate synthase small subunit: C1707_00430.
  L-Selenocysteine <=> L-Alanine + Hydrogen selenide. L-Selenocysteine + Reduced acceptor <=> Hydrogen selenide + L-Alanine + Acceptor (R03599, EC 4.4.1.16). Catalysed by cysteine desulfurase / selenocysteine lyase: C1707_17795.
  5,6-Dihydroxyindole <=> Indole-5,6-quinone. 2 5,6-Dihydroxyindole + Oxygen <=> 2 Indole-5,6-quinone + 2 H2O (R04884, EC 1.14.18.1). Catalysed by tyrosinase: C1707_03765, C1707_11730, C1707_13170.
  Aminoacetone <=> Methylglyoxal. Aminoacetone + H2O + Oxygen <=> Methylglyoxal + Ammonia + Hydrogen peroxide (R02529, EC 1.4.3.4). Catalysed by monoamine oxidase: C1707_11275, C1707_12185, C1707_15870.
  Phylloquinone <=> Phylloquinol. Phylloquinone + NADH + H+ <=> Phylloquinol + NAD+ (R03816, EC 1.6.5.2). Catalysed by NAD(P)H dehydrogenase (quinone): C1707_05280, C1707_14715; NAD(P)H dehydrogenase (quinone): C1707_05930.
  Glutaminyl-tRNA <=> L-Glutamyl-tRNA(Gln). Glutaminyl-tRNA + L-Glutamate + Orthophosphate + ADP <=> L-Glutamyl-tRNA(Gln) + L-Glutamine + ATP + H2O (R03905, EC 6.3.5.7). Catalysed by aspartyl-tRNA(Asn)/glutamyl-tRNA(Gln) amidotransferase subunit A: gatA (C1707_22585); aspartyl-tRNA(Asn)/glutamyl-tRNA(Gln) amidotransferase subunit B: gatB (C1707_14365); aspartyl-tRNA(Asn)/glutamyl-tRNA(Gln) amidotransferase subunit C: C1707_22590.
  2',3'-Cyclic CMP <=> 3'-CMP. 2',3'-Cyclic CMP + H2O <=> 3'-CMP (R03929, EC 3.1.4.16). Catalysed by 2',3'-cyclic-nucleotide 2'-phosphodiesterase: C1707_25745.
  3'-CMP <=> Cytidine. 3'-CMP + H2O <=> Cytidine + Orthophosphate (R02370, EC 3.1.3.6). Catalysed by 5'/3'-nucleotidase: C1707_23250.
  3-Hydroxyisovaleryl-CoA <=> 3-Methylcrotonyl-CoA. 3-Hydroxyisovaleryl-CoA <=> 3-Methylcrotonyl-CoA + H2O (R04137, EC 4.2.1.17). Catalysed by 3-hydroxyacyl-CoA dehydrogenase / enoyl-CoA hydratase / 3-hydroxybutyryl-CoA epimerase: C1707_08620.
  Globoside <=> alpha-D-Galactosyl-(1->4)-beta-D-galactosyl-(1->4)-beta-D-glucosyl-(1<->1)-ceramide. alpha-D-Galactosyl-(1->4)-beta-D-galactosyl-(1->4)-beta-D-glucosyl-(1<->1)-ceramide + N-Acetyl-D-galactosamine <=> Globoside + H2O (R04184, EC 3.2.1.52). Catalysed by hexosaminidase: C1707_07020, C1707_21765.
  alpha-D-Galactosyl-(1->4)-beta-D-galactosyl-(1->4)-beta-D-glucosyl-(1<->1)-ceramide <=> Lactosylceramide. alpha-D-Galactosyl-(1->4)-beta-D-galactosyl-(1->4)-beta-D-glucosyl-(1<->1)-ceramide + H2O <=> D-Galactose + Lactosylceramide (R03618, EC 3.2.1.22). Catalysed by alpha-galactosidase: C1707_05555, C1707_15790.
  (2S,3S)-3-Hydroxy-2-methylbutanoyl-CoA <=> 2-Methylacetoacetyl-CoA. (2S,3S)-3-Hydroxy-2-methylbutanoyl-CoA + NAD+ <=> 2-Methylacetoacetyl-CoA + NADH + H+ (R04203, EC 1.1.1.35). Catalysed by 3-hydroxyacyl-CoA dehydrogenase / enoyl-CoA hydratase / 3-hydroxybutyryl-CoA epimerase: C1707_08620.
  (2S,3S)-3-Hydroxy-2-methylbutanoyl-CoA <=> 2-Methylbut-2-enoyl-CoA. (2S,3S)-3-Hydroxy-2-methylbutanoyl-CoA <=> 2-Methylbut-2-enoyl-CoA + H2O (R04204, EC 4.2.1.17). Catalysed by 3-hydroxyacyl-CoA dehydrogenase / enoyl-CoA hydratase / 3-hydroxybutyryl-CoA epimerase: C1707_08620.
  2-Methylbut-2-enoyl-CoA <=> (S)-2-Methylbutanoyl-CoA. (S)-2-Methylbutanoyl-CoA + Acceptor <=> 2-Methylbut-2-enoyl-CoA + Reduced acceptor (R03172, EC 1.3.8.7). Catalysed by acyl-CoA dehydrogenase: C1707_10690, C1707_24175.
  O-1-Alk-1-enyl-2-acyl-sn-glycero-3-phosphoethanolamine <=> 1-Alkenyl-2-acylglycerol. O-1-Alk-1-enyl-2-acyl-sn-glycero-3-phosphoethanolamine + H2O <=> 1-Alkenyl-2-acylglycerol + Ethanolamine phosphate (R07381, EC 3.1.4.3). Catalysed by phospholipase C: C1707_00795.
  N-Acetyl-D-galactosaminyl-(N-acetylneuraminyl)-D-galactosyl-D-glucosylceramide <=> GM3. N-Acetyl-D-galactosaminyl-(N-acetylneuraminyl)-D-galactosyl-D-glucosylceramide + H2O <=> GM3 + N-Acetyl-D-galactosamine (R04586, EC 3.2.1.52). Catalysed by hexosaminidase: C1707_07020, C1707_21765.
  Phenylpropanoate <=> cis-3-(Carboxy-ethyl)-3,5-cyclo-hexadiene-1,2-diol. Phenylpropanoate + Oxygen + NADH + H+ <=> cis-3-(Carboxy-ethyl)-3,5-cyclo-hexadiene-1,2-diol + NAD+ (R06782, EC 1.14.12.19). Catalysed by 3-phenylpropionate/trans-cinnamate dioxygenase ferredoxin reductase component: C1707_07985, C1707_18710.
  5-Hydroxyindoleacetaldehyde <=> 5-Hydroxyindoleacetate. 5-Hydroxyindoleacetaldehyde + NAD+ + H2O <=> 5-Hydroxyindoleacetate + H+ + NADH (R04903, EC 1.2.1.3). Catalysed by aldehyde dehydrogenase (NAD+): C1707_02745.
  5-Hydroxykynurenamine <=> 4,6-Dihydroxyquinoline. 5-Hydroxykynurenamine + H2O + Oxygen <=> 4,6-Dihydroxyquinoline + Ammonia + Hydrogen peroxide + H2O (R04908, EC 1.4.3.4). Catalysed by monoamine oxidase: C1707_11275, C1707_12185, C1707_15870.
  Se-Methyl-L-selenocysteine <=> Methaneselenol. Se-Methyl-L-selenocysteine + H2O <=> Pyruvate + Ammonia + Methaneselenol (R09366, EC 4.4.1.1). Catalysed by cystathionine gamma-lyase: C1707_06465.
  L-Selenocystathionine <=> Selenohomocysteine. L-Selenocystathionine + H2O <=> Selenohomocysteine + Ammonia + Pyruvate (R04941, EC 4.4.1.13). Catalysed by cysteine-S-conjugate beta-lyase: metC.
  Selenohomocysteine <=> L-Selenomethionine. Selenohomocysteine + 5-Methyltetrahydropteroyltri-L-glutamate <=> L-Selenomethionine + Tetrahydropteroyltri-L-glutamate (R09365, EC 2.1.1.13, 2.1.1.14). Catalysed by 5-methyltetrahydrofolate--homocysteine methyltransferase: C1707_23935, C1707_23950; 5-methyltetrahydropteroyltriglutamate--homocysteine methyltransferase: C1707_09630.
  L-Selenomethionine <=> Methaneselenol. L-Selenomethionine + H2O <=> Methaneselenol + Ammonia + 2-Oxobutanoate (R04770, EC 4.4.1.1). Catalysed by cystathionine gamma-lyase: C1707_06465.
  L-Selenomethionine <=> Selenomethionyl-tRNA(Met). ATP + L-Selenomethionine + tRNA(Met) <=> AMP + Diphosphate + Selenomethionyl-tRNA(Met) (R04773, EC 6.1.1.10). Catalysed by methionyl-tRNA synthetase: C1707_24590.
  D-Urobilinogen <=> Bilirubin beta-diglucuronide. Bilirubin beta-diglucuronide + 2 H2O + 3 Reduced acceptor <=> D-Urobilinogen + 2 D-Glucuronate + 3 Acceptor (R04979, EC 3.2.1.31). Catalysed by beta-glucuronidase: C1707_03530, C1707_15945.
  GA2 <=> Lactosylceramide. GA2 + H2O <=> Lactosylceramide + N-Acetyl-D-galactosamine (R03492, EC 3.2.1.52). Catalysed by hexosaminidase: C1707_07020, C1707_21765.
  2',3'-Cyclic GMP <=> Guanosine 3'-phosphate. 2',3'-Cyclic GMP + H2O <=> Guanosine 3'-phosphate (R05135, EC 3.1.4.16). Catalysed by 2',3'-cyclic-nucleotide 2'-phosphodiesterase: C1707_25745.
  Guanosine 3'-phosphate <=> Guanosine. Guanosine 3'-phosphate + H2O <=> Guanosine + Orthophosphate (R02148, EC 3.1.3.6). Catalysed by 5'/3'-nucleotidase: C1707_23250.
  trans-3-Chloroacrylic acid <=> trans-3-Chloroallyl aldehyde. trans-3-Chloroallyl aldehyde + H2O <=> trans-3-Chloroacrylic acid + 2 H+ (R05237, EC 1.2.1.3). Catalysed by aldehyde dehydrogenase (NAD+): C1707_02745.
  trans-3-Chloroallyl aldehyde <=> trans-3-Chloro-2-propene-1-ol. trans-3-Chloro-2-propene-1-ol + NAD+ <=> trans-3-Chloroallyl aldehyde + NADH + H+ (R05233, EC 1.1.1.1). Catalysed by S-(hydroxymethyl)glutathione dehydrogenase / alcohol dehydrogenase: C1707_00785, C1707_11505.
  cis-3-Chloroacrylic acid <=> cis-3-Chloroallyl aldehyde. cis-3-Chloroallyl aldehyde + H2O <=> cis-3-Chloroacrylic acid + 2 H+ (R05238, EC 1.2.1.3). Catalysed by aldehyde dehydrogenase (NAD+): C1707_02745.
  cis-3-Chloroallyl aldehyde <=> cis-3-Chloro-2-propene-1-ol. cis-3-Chloro-2-propene-1-ol + NAD+ <=> cis-3-Chloroallyl aldehyde + NADH + H+ (R05234, EC 1.1.1.1). Catalysed by S-(hydroxymethyl)glutathione dehydrogenase / alcohol dehydrogenase: C1707_00785, C1707_11505.
  Chloroacetic acid <=> Chloroacetaldehyde. Chloroacetaldehyde + NAD+ + H2O <=> Chloroacetic acid + NADH + H+ (R05286, EC 1.2.1.3). Catalysed by aldehyde dehydrogenase (NAD+): C1707_02745.
  Adipyl-CoA <=> 5-Carboxy-2-pentenoyl-CoA. Adipyl-CoA + FAD <=> 5-Carboxy-2-pentenoyl-CoA + FADH2 (R06943, EC 1.3.99.-). Catalysed by acyl-CoA dehydrogenase: C1707_06975.
  Fluorene <=> Fluoren-9-ol. Fluorene + Oxygen + NADH + H+ <=> Fluoren-9-ol + NAD+ + H2O (R05422, EC 1.14.12.12, 1.14.12.-). Catalysed by naphthalene 1,2-dioxygenase ferredoxin component: C1707_18695.
  cis-2-Chloro-4-carboxymethylenebut-2-en-1,4-olide <=> 2-Chloromaleylacetate. cis-2-Chloro-4-carboxymethylenebut-2-en-1,4-olide + H2O <=> 2-Chloromaleylacetate (R05511, EC 3.1.1.45). Catalysed by carboxymethylenebutenolidase: C1707_05795, C1707_10355.
  1-Carboxybiuret <=> Urea-1,3-dicarboxylate. 1-Carboxybiuret + H2O <=> Urea-1,3-dicarboxylate + Ammonia (R12333, EC 3.5.1.131). Catalysed by 1-carboxybiuret hydrolase: C1707_01505.
  L-Allothreonine <=> Glycine. L-Allothreonine <=> Glycine + Acetaldehyde (R06171, EC 4.1.2.48). Catalysed by threonine aldolase: C1707_10290.
  Anthracene <=> Anthracene-cis-1,2-dihydrodiol. Anthracene + Oxygen + NADH + H+ <=> Anthracene-cis-1,2-dihydrodiol + NAD+ (R07704, EC 1.14.12.12). Catalysed by naphthalene 1,2-dioxygenase ferredoxin component: C1707_18695.
  4-Fluoromuconolactone <=> 2-Maleylacetate. 4-Fluoromuconolactone + H2O <=> 2-Maleylacetate + Hydrofluoric acid (R08121, EC 3.1.1.45). Catalysed by carboxymethylenebutenolidase: C1707_05795, C1707_10355.
  Linamarin <=> Acetone cyanohydrin. Linamarin + H2O <=> Acetone cyanohydrin + beta-D-Glucose (R10040, EC 3.2.1.21). Catalysed by beta-glucosidase: C1707_01155, C1707_01315, C1707_01340, C1707_01390, C1707_10565, C1707_12445, C1707_14825, C1707_15895, C1707_16425, C1707_16430, C1707_24760; beta-glucosidase: C1707_23930.
  2-Dehydro-3-deoxy-L-fuconate <=> 2,4-Diketo-3-deoxy-L-fuconate. 2-Dehydro-3-deoxy-L-fuconate + NAD+ <=> 2,4-Diketo-3-deoxy-L-fuconate + NADH + H+ (R10690, EC 1.1.1.434). Catalysed by 2-dehydro-3-deoxy-L-fuconate 4-dehydrogenase: C1707_22960.
  L-Rhamnose <=> L-Rhamnono-1,4-lactone. L-Rhamnose + NADP+ <=> L-Rhamnono-1,4-lactone + NADPH + H+ (R10788, EC 1.1.1.377, 1.1.1.378). Catalysed by L-rhamnose 1-dehydrogenase: C1707_14155.
  (S)-2-Aminobutanoate <=> 2-Oxobutanoate. (S)-2-Aminobutanoate + 2-Oxoglutarate <=> 2-Oxobutanoate + L-Glutamate (R10991, EC 2.6.1.42). Catalysed by branched-chain amino acid aminotransferase: C1707_02560, C1707_07805.
  (S)-2-Aminobutanoate <=> gamma-L-Glutamyl-L-2-aminobutyrate. ATP + L-Glutamate + (S)-2-Aminobutanoate <=> ADP + Orthophosphate + gamma-L-Glutamyl-L-2-aminobutyrate (R10993, EC 6.3.2.2). Catalysed by glutamate---cysteine ligase: C1707_07480.
  gamma-L-Glutamyl-L-2-aminobutyrate <=> Ophthalmate. ATP + gamma-L-Glutamyl-L-2-aminobutyrate + Glycine <=> ADP + Orthophosphate + Ophthalmate (R10994, EC 6.3.2.3). Catalysed by glutathione synthase: gshB.
  L-Rhamnose <=> L-Rhamnono-1,4-lactone. L-Rhamnose + NAD+ <=> L-Rhamnono-1,4-lactone + NADH + H+ (R10995, EC 1.1.1.378). Catalysed by L-rhamnose 1-dehydrogenase: C1707_14155.
  H. pylori KDO2-lipid IVA <=> Stearoyl-KDO2-lipid IVA. Octadecanoyl-[acyl-carrier protein] + H. pylori KDO2-lipid IVA <=> Stearoyl-KDO2-lipid IVA + Acyl-carrier protein (R12193, EC 2.3.1.-). Catalysed by Kdo2-lipid IVA lauroyltransferase/acyltransferase: C1707_22710.
  Acyl-[acyl-carrier protein] <=> Acyl phosphate. Acyl-[acyl-carrier protein] + Orthophosphate <=> Acyl phosphate + Acyl-carrier protein (R12240, EC 2.3.1.274). Catalysed by phosphate acyltransferase: C1707_22325.
  Daidzin <=> Daidzein. Daidzin + H2O <=> Daidzein + beta-D-Glucose (R13051, EC 3.2.1.21). Catalysed by beta-glucosidase: C1707_01155, C1707_01315, C1707_01340, C1707_01390, C1707_10565, C1707_12445, C1707_14825, C1707_15895, C1707_16425, C1707_16430, C1707_24760; beta-glucosidase: C1707_23930.
  2-Aminoethylphosphonate <=> Phosphonoacetaldehyde. 2-Aminoethylphosphonate + Oxygen + H2O <=> Phosphonoacetaldehyde + Ammonia + Hydrogen peroxide (R13389, EC 1.5.3.27). Catalysed by 2-(methylaminoethyl)phosphonate oxidase: C1707_18970.
  D-Cysteate <=> Pyruvate. D-Cysteate + H2O <=> Pyruvate + HSO3- + Ammonia (R13759). Catalysed by L-cysteate sulfo-lyase: C1707_25095.
  Acyl-[acyl-carrier protein] + Malonyl-[acyl-carrier protein] <=> 3-Oxoacyl-[acyl-carrier protein] + CO2 + Acyl-carrier protein (R02768, EC 2.3.1.179, 2.3.1.41). Catalysed by 3-oxoacyl-[acyl-carrier-protein] synthase I: C1707_05420; 3-oxoacyl-[acyl-carrier-protein] synthase II: fabF.

Other genes on the map:
  petA (C1707_10540): ubiquinol-cytochrome c reductase iron-sulfur subunit [K00411; EC 7.1.1.8]
  C1707_10545: cytochrome b [K00412]
  C1707_10550: cytochrome c1 [K00413]
  C1707_10850: cytochrome bd-I oxidase subunit CydX [K00424; EC 7.1.1.7]
  C1707_09040: F0F1 ATP synthase subunit A [K02108]
  C1707_09050: hypothetical protein [K02109]
  C1707_09055: ATP F0F1 synthase subunit B [K02109]
  C1707_09045: F0F1 ATP synthase subunit C [K02110]
  C1707_03855: F0F1 ATP synthase subunit alpha [K02111; EC 7.1.2.2, 7.2.2.1]
  atpD (C1707_03845): F0F1 ATP synthase subunit beta [K02112; EC 7.1.2.2, 7.2.2.1]
  C1707_03860: F0F1 ATP synthase subunit delta [K02113]
  atpC (C1707_03835): ATP synthase F1 subunit epsilon [K02114]
  C1707_03850: F0F1 ATP synthase subunit gamma [K02115]
  C1707_07330: cytochrome c oxidase assembly protein [K02258]
  ctaD (C1707_07315): cytochrome c oxidase subunit I [K02274; EC 7.1.1.9]
  coxB (C1707_07310): cytochrome c oxidase subunit II [K02275; EC 7.1.1.9]
  coxB (C1707_15260): cytochrome c oxidase subunit II [K02275; EC 7.1.1.9]
  C1707_07335: cytochrome c oxidase subunit 3 [K02276; EC 7.1.1.9]
  cyoC (C1707_18060): cytochrome o ubiquinol oxidase subunit III [K02299]
  cyoD (C1707_18055): cytochrome o ubiquinol oxidase subunit IV [K02300]
  C1707_03275: ADP-heptose--LPS heptosyltransferase [K02843; EC 2.4.99.24]
  C1707_00345: penicillin-binding protein [K03587; EC 3.4.16.4]
  mtgA (C1707_03955): monofunctional biosynthetic peptidoglycan transglycosylase [K03814; EC 2.4.99.28]
  C1707_17760: FAD-dependent oxidoreductase [K03885; EC 1.6.5.9]
  C1707_08735: penicillin-binding protein [K05366; EC 2.4.99.28, 3.4.16.4]
  C1707_09500: penicillin-binding protein [K05366; EC 2.4.99.28, 3.4.16.4]
  C1707_17710: penicillin-binding protein 1A [K05366; EC 2.4.99.28, 3.4.16.4]
  C1707_25105: penicillin-binding protein [K05366; EC 2.4.99.28, 3.4.16.4]
  pbpC (C1707_05320): penicillin-binding protein 1C [K05367; EC 2.4.99.28]
  mrdA (C1707_23620): penicillin-binding protein 2 [K05515; EC 3.4.16.4]
  C1707_22890: peptidase M15 [K07258; EC 3.4.16.4]
  C1707_11025: peptidase M15 [K07260; EC 3.4.17.14]
  C1707_03020: cytochrome c family protein [K08738]
  C1707_14280: cytochrome c family protein [K08738]
  C1707_13390: cytochrome C [K08906]
  C1707_15255: cytochrome ubiquinol oxidase subunit I [K15408; EC 7.1.1.9]
  C1707_13290: epimerase [K28561; EC 1.-.-.-]
  C1707_22965: L-rhamnose mutarotase [K29028; EC 5.1.3.29]

Modules complete in this genome:
  Valine/isoleucine biosynthesis, pyruvate => valine / 2-oxobutanoate => isoleucine (M00019)
  Serine biosynthesis, glycerate-3P => serine (M00020)
  Cysteine biosynthesis, serine => cysteine (M00021)
  Shikimate pathway, phosphoenolpyruvate + erythrose-4P => chorismate (M00022)
  Tryptophan biosynthesis, chorismate => tryptophan (M00023)
  Tetrahydrofolate biosynthesis, GTP => THF (M00126)
  Ornithine biosynthesis, glutamate => ornithine (M00028)
  Methionine degradation (M00035)
  De novo purine biosynthesis, PRPP + glutamine => IMP (M00048)
  Adenine ribonucleotide biosynthesis, IMP => ADP,ATP (M00049)
  Guanine ribonucleotide biosynthesis, IMP => GDP,GTP (M00050)
  Pyrimidine ribonucleotide biosynthesis, UMP => UDP/UTP,CDP/CTP (M00052)
  Deoxyribonucleotide biosynthesis, ADP/GDP/CDP/UDP => dATP/dGTP/dCTP/dUTP (M00053)
  beta-Oxidation, acyl-CoA synthesis (M00086)
  Glucuronate degradation, glucuronate => pyruvate + glyceraldehyde-3P (M00061)
  Cytochrome bd ubiquinol oxidase (M00153)
  Cysteine biosynthesis, homocysteine + serine => cysteine (M00338)
  Histidine degradation, histidine => N-formiminoglutamate => glutamate (M00045)
  NADH:quinone oxidoreductase, prokaryotes (M00144)
  Succinate dehydrogenase, prokaryotes (M00149)
  Citrate cycle, first carbon oxidation, oxaloacetate => 2-oxoglutarate (M00010)
  Citrate cycle, second carbon oxidation, 2-oxoglutarate => oxaloacetate (M00011)
  Glyoxylate cycle (M00012)
  Glycolysis, core module involving three-carbon compounds (M00002)
  PRPP biosynthesis, ribose-5P => PRPP (M00005)
  NAD biosynthesis, aspartate => quinolinate => NAD (M00115)
  Glutathione biosynthesis, glutamate => glutathione (M00118)
  Pantothenate biosynthesis, valine/L-aspartate => pantothenate (M00119)
  Pentose phosphate pathway, non-oxidative phase, fructose-6P => ribose-5P (M00007)
  Entner-Doudoroff pathway, glucose-6P => glyceraldehyde-3P + pyruvate (M00008)
  Citrate cycle (TCA cycle, Krebs cycle) (M00009)
  Proline biosynthesis, glutamate => proline (M00015)
  Lysine biosynthesis, succinyl-DAP pathway, aspartate => lysine (M00016)
  Threonine biosynthesis, aspartate => homoserine => threonine (M00018)
  Coenzyme A biosynthesis, pantothenate => CoA (M00120)
  Biotin biosynthesis, pimeloyl-ACP/CoA => biotin (M00123)
  Lycopene biosynthesis, geranylgeranyl-PP => lycopene (M00097)
  Propanoyl-CoA metabolism, propanoyl-CoA => succinyl-CoA (M00741)
  Cytochrome bc1 complex respiratory unit (M00151)
  Cytochrome c oxidase, prokaryotes (M00155)
  UDP-Glc biosynthesis, Glc => UDP-Glc (M00549)
  Glycine cleavage system (M00621)
  Cytochrome o ubiquinol oxidase (M00417)
  Assimilatory nitrate reduction, nitrate => ammonia (M00531)
  Isoleucine biosynthesis, threonine => 2-oxobutanoate => isoleucine (M00570)
  F-type ATPase, prokaryotes and chloroplasts (M00157)
  Leucine biosynthesis, 2-oxoisovalerate => 2-oxoisocaproate (M00432)
  Fatty acid biosynthesis, initiation (M00082)
  Fatty acid biosynthesis, elongation (M00083)
  CAM (Crassulacean acid metabolism), dark (M00168)
  Pyruvate oxidation, pyruvate => acetyl-CoA (M00307)
  beta-Oxidation (M00087)
  CAM (Crassulacean acid metabolism), light (M00169)
  dTDP-L-Rha biosynthesis, Glc-1P => dTDP-L-Rha (M00793)
  Lipoic acid biosynthesis, plants and bacteria, octanoyl-ACP => dihydrolipoyl-E2/H (M00881)
  Molybdenum cofactor biosynthesis, GTP => molybdenum cofactor (M00880)
  Pyrimidine deoxyribonucleotide biosynthesis, UDP => dTTP (M00938)
  Proline degradation, proline => glutamate (M00970)
  Guanine ribonucleotide degradation, GMP => Urate (M00959)
  UDP-GlcNAc biosynthesis, prokaryotes, Fru-6P => UDP-GlcNAc (M00909)
  Adenine ribonucleotide degradation, AMP => Urate (M00958)
  UDP-MurNAc biosynthesis, Fru-6P => UDP-MurNAc (M00995)
  PreQ1 biosynthesis, GTP => 7-Aminomethyl-7-deazaguanine (M00988)
  UDP-GlcA/GalA biosynthesis, UDP-Glc => UDP-GlcA => UDP-GalA (M00999)
  Zeaxanthin biosynthesis, lycopene => beta-carotene => zeaxanthin (M01045)
  GDP-Man biosynthesis, Fru-6P => GDP-Man (M01000)

Related pathways:
  Glycolysis / Gluconeogenesis; Citrate cycle (TCA cycle); Pentose phosphate pathway; Pentose and glucuronate interconversions; Fructose and mannose metabolism; Galactose metabolism; Ascorbate and aldarate metabolism; Fatty acid biosynthesis; Fatty acid degradation; Mycolic acid biosynthesis; Ubiquinone and other terpenoid-quinone biosynthesis; Oxidative phosphorylation; Arginine biosynthesis; Purine metabolism; Pyrimidine metabolism; Alanine, aspartate and glutamate metabolism; Glycine, serine and threonine metabolism; Monobactam biosynthesis; Cysteine and methionine metabolism; Valine, leucine and isoleucine degradation; Valine, leucine and isoleucine biosynthesis; Lysine biosynthesis; Lysine degradation; Arginine and proline metabolism; Carbapenem biosynthesis; Histidine metabolism; Tyrosine metabolism; Phenylalanine metabolism; Chlorocyclohexane and chlorobenzene degradation; Benzoate degradation; Fluorobenzoate degradation; Tryptophan metabolism; Phenylalanine, tyrosine and tryptophan biosynthesis; Novobiocin biosynthesis; beta-Alanine metabolism; Taurine and hypotaurine metabolism; Phosphonate and phosphinate metabolism; Selenocompound metabolism; Cyanoamino acid metabolism; D-Amino acid metabolism; Glutathione metabolism; Starch and sucrose metabolism; Other glycan degradation; Amino sugar and nucleotide sugar metabolism; Streptomycin biosynthesis; Polyketide sugar unit biosynthesis; Acarbose and validamycin biosynthesis; Lipopolysaccharide biosynthesis; Biosynthesis of various nucleotide sugars; Exopolysaccharide biosynthesis; Peptidoglycan biosynthesis; Teichoic acid biosynthesis; Glycerolipid metabolism; Inositol phosphate metabolism; Glycerophospholipid metabolism; Sulfoquinovose metabolism; Arabinogalactan biosynthesis - Mycobacterium; alpha-Linolenic acid metabolism; Sphingolipid metabolism; Pyruvate metabolism; Toluene degradation; Polycyclic aromatic hydrocarbon degradation; Chloroalkane and chloroalkene degradation; Naphthalene degradation; Aminobenzoate degradation; Glyoxylate and dicarboxylate metabolism; Propanoate metabolism; Ethylbenzene degradation; Styrene degradation; Butanoate metabolism; C5-Branched dibasic acid metabolism; One carbon pool by folate; Methane metabolism; Carbon fixation by Calvin cycle; Other carbon fixation pathways; Thiamine metabolism; Riboflavin metabolism; Vitamin B6 metabolism; Nicotinate and nicotinamide metabolism; Pantothenate and CoA biosynthesis; Biotin metabolism; Lipoic acid metabolism; Folate biosynthesis; Porphyrin metabolism; Terpenoid backbone biosynthesis; Carotenoid biosynthesis; Pinene, camphor and geraniol degradation; Nitrogen metabolism; Sulfur metabolism; Caprolactam degradation; Degradation of flavonoids; Steroid degradation; Biosynthesis of various plant secondary metabolites; Biosynthesis of unsaturated fatty acids
